1496.5997.PATRIC.KEGGprot.bhi (csbl/cdifficile_diet_interactions): Lysine biosynthesis
Organism: an organism or community that the file does not name
12 reactions and 37 genes.
The model file names no subsystems; reactions are grouped by the subsystem or pathway that their identifiers have in BiGG, VMH, KEGG or MetaCyc, so a group may be only a fragment of its pathway.
Identifiers like plx:CW734_04390 are KEGG genes, often of other species, which seem to stand in for this genome's matching genes.

reaction | equation | compartment | EC | gene rule | PMID
N-Succinyl-LL-2,6-diaminoheptanedioate amidohydrolase | N-Succinyl-L-2,6-diaminopimelate + H2O ⇌ Succinate + LL-2,6-Diaminopimelate | cytosol | 3.5.1.18 | plx:CW734_04390 or cdc:CD196_1852 or pub:SAR11_0462 or lacy:A4V08_35160 or jeh:EJN90_09380 or cdf:CD630_02910 or bsj:UP17_02535 or pdc:CDIF630_00257 or tli:Tlie_0019 or puf:UFO1_1051 | -
N6-Acetyl-LL-2,6-diaminoheptanedioate amidohydrolase | N-acetyl-LL-2,6-diaminopimelate + H2O ⇌ Acetate + LL-2,6-Diaminopimelate | cytosol | 3.5.1.47 | cdf:CD630_32210 or mpz:Marpi_0578 | -
DAPE | LL-2,6-Diaminopimelate ⇌ meso-2,6-Diaminopimelate | cytosol | 5.1.1.7 | cdf:CD630_25900 | -
Udp-N-Acetylmuramoyl-L-Alanyl-D-Glutamate:(L)-Meso-2,6-Diaminoheptanedioate Gamma-Ligase (Adp-Forming) | meso-2,6-Diaminopimelate + UDP-N-acetylmuramoyl-L-alanyl-D-glutamate + ATP → UDP-N-acetylmuramoyl-L-alanyl-D-gamma-glutamyl-meso-2-6-diaminopimelate + ADP + Phosphate + H+ | cytosol | 6.3.2.13 | cdf:CD630_26640 or smur:BWP33_05770 | -
UDP-N-acetylmuramoyl-L-alanyl-D-glutamyl-meso-2,6-diaminopimeloyl-D-alanyl-D-alanine synthetase | Ala-Ala + ATP + UDP-N-acetylmuramoyl-L-alanyl-D-gamma-glutamyl-meso-2-6-diaminopimelate ⇌ UDP-N-acetylmuramoyl-L-alanyl-D-glutamyl-6-carboxy-L-lysyl-D-alanyl- D-alanine + ADP + Phosphate + H+ | cytosol | 6.3.2.10, 6.3.2.15 | cdf:CD630_26550 or dsf:UWK_01734 or halk:CUU95_12670 or thu:AC731_011185 | -
DAP-decarboxylase | H+ + meso-2,6-Diaminopimelate → L-Lysine + CO2 | cytosol | 4.1.1.20 | caer:CSV91_01285 or cdf:CD630_20530 or cdf:CD630_18080 | -
(S)-2,3,4,5-tetrahydropyridine-2,6-dicarboxylate:NAD(P)+ oxidoreductase | tetrahydrodipicolinate + NAD ⇌ Dihydrodipicolinate + NADH + H+ | cytosol | 1.3.1.26 | cdf:CD630_32290 or cdf:CD630_32260 | -
(S)-2,3,4,5-tetrahydropyridine-2,6-dicarboxylate:NAD(P)+ oxidoreductase | NADP + tetrahydrodipicolinate ⇌ NADPH + H+ + Dihydrodipicolinate | cytosol | 1.3.1.26 | cdf:CD630_32290 or cdf:CD630_32260 | -
Homocitrate Synthase | H2O + Acetyl-CoA + 2-Oxoglutarate → Homocitrate + CoA + H+ | cytosol | 2.3.3.14, 4.1.3.21 | cdf:CD630_08320 | -
2-Aminoadipic Aminotransferase | L-2-Aminoadipate + 2-Oxoglutarate ⇌ 2-Oxoadipate + L-Glutamate | cytosol | 2.6.1.39 | dgi:Desgi_0526 or meg:DKB62_08340 or dai:Desaci_2415 or roc:HF520_02675 or emo:DM558_07875 or cdrk:B9W14_12950 or pdc:CDIF630_02666 or cdf:CD630_36640 or mas:Mahau_2250 or aoe:Clos_1183 | -
N-Succinyl-L-2,6-Diaminoheptanedioate:2-Oxoglutarate Amino-Transferase | 2-Oxoglutarate + N-Succinyl-L-2,6-diaminopimelate ⇌ N-Succinyl-L-2-amino-6-oxopimelate + L-Glutamate | cytosol | 2.6.1.17 | cdc:CD196_1901 | -
Succinyl-Coa:2,3,4,5-Tetrahydropyridine-2,6-Dicarboxylate N-Succinyltransferase | H2O + Succinyl-CoA + tetrahydrodipicolinate ⇌ N-Succinyl-L-2-amino-6-oxopimelate + CoA | cytosol | 2.3.1.117 | cdf:CD630_32270 | -